Pathway: Degradation of aromatic compounds - Prochlorococcus marinus subsp. pastoris CCMP1986
KEGG pathway pmm01220
Organism: Prochlorococcus marinus subsp. pastoris CCMP1986 (Prokaryotes > Bacteria > Cyanobacteriota > Prochlorococcus)
Derived from the reference map by orthology, which does not show that the pathway is active here.
Class: Pathway map

[Reactions]
  1-Hydroxymethylnaphthalene => 1-Naphthaldehyde. 1-Hydroxymethylnaphthalene + NAD+ <=> 1-Naphthaldehyde + NADH + H+ (R06917, EC 1.1.1.1). Catalysed by S-(hydroxymethyl)glutathione dehydrogenase / alcohol dehydrogenase: PMM1234.
  (2-Naphthyl)methanol => 2-Naphthaldehyde. (2-Naphthyl)methanol + NAD+ <=> 2-Naphthaldehyde + NADH + H+ (R06927, EC 1.1.1.1). Catalysed by S-(hydroxymethyl)glutathione dehydrogenase / alcohol dehydrogenase: PMM1234.
